Pathway: beta-Lactam resistance - Cutibacterium acnes C1
KEGG pathway pacc01501
Organism: Cutibacterium acnes C1 (Prokaryotes > Bacteria > Actinomycetota > Cutibacterium)
Derived from the reference map by orthology, which does not show that the pathway is active here.
Class: Human Diseases > Drug resistance: antimicrobial

[Interactions and regulation (reference wiring, genes placed by orthology)]
beta-Lactam antibiotics inhibits PAC1_04060 [ftsI].
beta-Lactam antibiotics indirectly activates PAC1_10955 [oppA] group (PAC1_10955 [oppA], PAC1_10960 [oppB], PAC1_10965 [oppC], PAC1_10970 [oppD], PAC1_10975 [oppF]).
PAC1_10955 [oppA] group indirectly activates PAC1_08480 [nagZ]/PAC1_11010 [nagZ].

[Genes]
PAC1_08480: beta-hexosaminidase [K01207; EC 3.2.1.52]
PAC1_11010: lipoprotein YbbD [K01207; EC 3.2.1.52]
PAC1_10955: family 5 extracellular solute-binding protein [K15580]
PAC1_10960: ABC transporter permease [K15581]
PAC1_10965: ABC transporter permease [K15582]
PAC1_10970: oligopeptide transport ATP-binding protein OppD [K15583]
PAC1_10975: oligopeptide transport ATP-binding protein AppF [K10823]
PAC1_04060: penicillin-binding protein, transpeptidase domain protein [K03587; EC 3.4.16.4]
